One subsystem of AGORA 1.03 Coprobacillus sp. 29_1, a genome-scale metabolic model of Coprobacillus sp. 29_1: 7 reactions and 3 genes.

reaction | equation | compartment | EC | gene rule | PMID
Glycochenodeoxycholate hydrolysis by bile salt hydrolase (EC 3.5.1.24) | glycochenodeoxycholate + H2O → chenodeoxycholate + Glycine + H+ | extracellular space | - | 469596.3.peg.3825 | -
3-alpha hydroxysteroid dehydrogenase, NAD+ dependent, chenodeoxycholate specific | chenodeoxycholate [extracellular space] + NAD+ [cytosol] ⇌ 3-Dehydrochenodeoxycholate [extracellular space] + H+ [cytosol] + NADH [cytosol] | several | - | 469596.3.peg.2664 | -
Glycocholate hydrolysis by bile salt hydrolase (EC 3.5.1.24) | glycocholate + H2O → Cholate + Glycine + H+ | extracellular space | - | 469596.3.peg.3825 | -
12-alpha hydroxysteroid dehydrogenase, NAD+ dependent, cholate specific | Cholate [extracellular space] + NAD+ [cytosol] ⇌ 12-Dehydrocholate [extracellular space] + H+ [cytosol] + NADH [cytosol] | several | - | 469596.3.peg.2065 | -
3-alpha hydroxysteroid dehydrogenase, NAD+ dependent, cholate specific | Cholate [extracellular space] + NAD+ [cytosol] ⇌ 3-Dehydrocholate [extracellular space] + H+ [cytosol] + NADH [cytosol] | several | - | 469596.3.peg.2664 | -
Taurochenodeoxycholate hydrolysis by bile salt hydrolase (EC 3.5.1.24, EC 3.5.1.74) | H2O + taurochenodeoxycholate → chenodeoxycholate + H+ + Taurine | extracellular space | - | 469596.3.peg.3825 | -
Taurocholate hydrolysis by bile salt hydrolase (EC 3.5.1.24) | H2O + taurocholate → Cholate + H+ + Taurine | extracellular space | - | 469596.3.peg.3825 | -

Subsystem: Bile acid metabolism